# Phosphatidylcholine Biosynthesis PC(18:0/18:3(6Z,9Z,12Z)) (SMP0080569, PW081585)

Organism: Bos taurus
Category: Metabolite Pathway / Metabolic
Propagated by homology from SMP0014370

## Summary
Phosphatidylcholines (PC) are a class of phospholipids that incorporate a phosphocholine headgroup into a diacylglycerol backbone. They are the most abundant phospholipid in eukaryotic cell membranes and has both structural and signalling roles. In eukaryotes, there exist two phosphatidylcholine biosynthesis pathways: the Kennedy pathway and the methylation pathway. The Kennedy pathway begins with the direct phosphorylation of free choline into phosphocholine followed by conversion into CDP-choline and subsequently phosphatidylcholine. It is the major synthesis route in animals. The methylation pathway involves the 3 successive methylations of phosphatidylethanolamine to form phosphatidylcholine. The first reaction of the Kennedy pathway involves the cytosol-localized enzyme choline/ethanolamine kinase catalyzing the conversion of choline into phosphocholine. Second, choline-phosphate cytidylyltransferase, localized to the endoplasmic reticulum membrane, catalyzes the conversion of phosphocholine to CDP-choline. Last, choline/ethanolaminephosphotransferase catalyzes phosphatidylcholine biosynthesis from CDP-choline. It requires either magnesium or manganese ions as cofactors. A parallel Kennedy pathway forms phosphatidylethanolamine from ethanolamine - the only difference being a different enzyme, ethanolamine-phosphate cytidylyltransferase, catalyzing the second step. Phosphatidylethanolamine is also synthesized from phosphatidylserine in the mitochondrial membrane by phosphatidylserine decarboxylase. Phosphatidylethanolamine funnels into the methylation pathway in which phosphatidylethanolamine N-methyltransferase (PEMT) then catalyzes three sequential N-methylation steps to convert phosphatidylethanolamine to phosphatidylcholine. PEMT uses S-adenosyl-L-methionine as a methyl donor.

## Proteins
Phosphatidylethanolamine N-methyltransferase (PEMT, Q7YRH6); Phosphatidylserine decarboxylase proenzyme, mitochondrial (PISD, Q58DH2); Ethanolamine-phosphate cytidylyltransferase (PCYT2, Q5EA75); Choline kinase alpha (CHKA, F1MI39); Ethanolaminephosphotransferase 1 (SELENOI, Q17QM4)

## Metabolites
Adenosine diphosphate; Adenosine triphosphate; CDP-Choline; CDP-Ethanolamine; Carbon dioxide; Choline; Cytidine monophosphate; Cytidine triphosphate; DG(18:0/18:3(6Z,9Z,12Z)/0:0); Ethanolamine; Hydrogen Ion; O-Phosphoethanolamine; PC(18:0/18:3(6Z,9Z,12Z)); PE(18:0/18:3(6Z,9Z,12Z)); PE-NMe(18:0/18:3(6Z,9Z,12Z)); PE-NMe2(18:0/18:3(6Z,9Z,12Z)); PS(18:0/18:3(6Z,9Z,12Z)); Phosphorylcholine; Pyrophosphate; S-Adenosylhomocysteine; S-Adenosylmethionine

## Reactions and transport
1. PS(18:0/18:3(6Z,9Z,12Z)) => Carbon dioxide + PE(18:0/18:3(6Z,9Z,12Z)); catalysed by Phosphatidylserine decarboxylase proenzyme, mitochondrial (PISD)
2. Transport: PE(18:0/18:3(6Z,9Z,12Z)) [Mitochondrial Inner Membrane] => PE(18:0/18:3(6Z,9Z,12Z)) [Mitochondrial membrane]
3. Transport: PE(18:0/18:3(6Z,9Z,12Z)) [Endoplasmic Reticulum Membrane] => PE(18:0/18:3(6Z,9Z,12Z)) [Mitochondrial membrane]
4. PE(18:0/18:3(6Z,9Z,12Z)) + S-Adenosylmethionine => S-Adenosylhomocysteine + PE-NMe(18:0/18:3(6Z,9Z,12Z)); catalysed by Phosphatidylethanolamine N-methyltransferase (PEMT)
5. PE-NMe(18:0/18:3(6Z,9Z,12Z)) + S-Adenosylmethionine => S-Adenosylhomocysteine + PE-NMe2(18:0/18:3(6Z,9Z,12Z)); catalysed by Phosphatidylethanolamine N-methyltransferase (PEMT); EC 2.1.1.71
6. PE-NMe2(18:0/18:3(6Z,9Z,12Z)) + S-Adenosylmethionine => S-Adenosylhomocysteine + PC(18:0/18:3(6Z,9Z,12Z)); catalysed by Phosphatidylethanolamine N-methyltransferase (PEMT); EC 2.1.1.71
7. Transport: PC(18:0/18:3(6Z,9Z,12Z)) [Endoplasmic Reticulum Membrane] => PC(18:0/18:3(6Z,9Z,12Z)) [Mitochondrial membrane]
8. Ethanolamine + Adenosine triphosphate => Adenosine diphosphate + Hydrogen Ion + O-Phosphoethanolamine; catalysed by Choline kinase alpha (CHKA); EC 2.7.1.82
9. Cytidine triphosphate + O-Phosphoethanolamine => CDP-Ethanolamine + Pyrophosphate; catalysed by Ethanolamine-phosphate cytidylyltransferase (PCYT2); EC 2.7.7.14
10. CDP-Ethanolamine + DG(18:0/18:3(6Z,9Z,12Z)/0:0) => Cytidine monophosphate + PE(18:0/18:3(6Z,9Z,12Z)); catalysed by Ethanolaminephosphotransferase 1 (SELENOI)
11. Choline + Adenosine triphosphate => Adenosine diphosphate + Phosphorylcholine; catalysed by Choline kinase alpha (CHKA)
12. Cytidine triphosphate + Phosphorylcholine => CDP-Choline + Pyrophosphate; catalysed by Ethanolamine-phosphate cytidylyltransferase (PCYT2); EC 2.7.7.15
13. DG(18:0/18:3(6Z,9Z,12Z)/0:0) + CDP-Choline => Cytidine monophosphate + Hydrogen Ion + PC(18:0/18:3(6Z,9Z,12Z)); catalysed by Ethanolaminephosphotransferase 1 (SELENOI)

## References
PMID 16305752, PMID 19393038, PMID 6859873